Atrazine degradation in Lactiplantibacillus plantarum
Subsystem of Lactobacillus plantarum strain Lp510 (Tjmoutinho/Lactobacillus), a genome-scale metabolic model of Lactiplantibacillus plantarum. It holds 4 reactions and 3 genes.
The model file names no subsystems; reactions are grouped by the subsystem or pathway that their identifiers have in BiGG, VMH, KEGG or MetaCyc, so a group may be only a fragment of its pathway.

reaction | equation | compartment | EC | gene rule | PMID
rxn04779_c: rxn04779 | H2O + H+ + Cyromazine <=> NH3 + N-Cyclopropylammeline | cytosol | 3.5.4.- | 1590_._587_._peg_._1313 | -
rxn04780_c: rxn04780 | H2O + H+ + N-Cyclopropylammeline <=> NH3 + N-Cyclopropylammelide | cytosol | 3.5.4.- | 1590_._587_._peg_._1313 | -
rxn04781_c: rxn04781 | H2O + H+ + N-Cyclopropylammelide <=> Cyanuric acid + Cyclopropylamine | cytosol | 3.5.4.- | 1590_._587_._peg_._1313 | -
rxn03849_c: biuret amidohydrolase | H2O + Biuret <=> NH3 + Allophanate | cytosol | 3.5.1.84 | 1590_._587_._peg_._1335 or 1590_._587_._peg_._2027 | -

Genes: 1590_._587_._peg_._1313, 1590_._587_._peg_._1335, 1590_._587_._peg_._2027